# Fructose and mannose metabolism - Microbacterium sp. Clip185
KEGG pathway mcli00051
Organism: Microbacterium sp. Clip185 (Prokaryotes > Bacteria > Actinomycetota > Microbacterium)
Genes are placed on KEGG's reference pathway by orthology. The organism may not use every step.
Only part of this genome's gene assignments is listed here.
Class: Metabolism > Carbohydrate metabolism

[Reactions]
  D-Fructose 1,6-bisphosphate => D-Fructose 6-phosphate. D-Fructose 1,6-bisphosphate + H2O <=> D-Fructose 6-phosphate + Orthophosphate (R00762, EC 3.1.3.11). Catalysed by fructose-1,6-bisphosphatase II: glpX (PQV94_10245).
  D-Glyceraldehyde 3-phosphate <=> Glycerone phosphate (R01015, EC 5.3.1.1). Catalysed by triosephosphate isomerase (TIM): tpiA (PQV94_08110).
  L-Rhamnose <=> L-Rhamnulose (R02437, EC 5.3.1.14). Catalysed by L-rhamnose isomerase / sugar isomerase: rhaI (PQV94_14480).
  L-Rhamnulose => L-Rhamnulose 1-phosphate. ATP + L-Rhamnulose <=> ADP + L-Rhamnulose 1-phosphate (R03014, EC 2.7.1.5). Catalysed by rhamnulokinase: PQV94_14470.
  Mannitol => D-Mannitol 1-phosphate. Protein N(pi)-phospho-L-histidine + Mannitol <=> Protein histidine + D-Mannitol 1-phosphate (R02704, EC 2.7.1.197). Catalysed by mannitol PTS system EIICBA or EIICB component: PQV94_04035.
